One subsystem of Path2Models BMID000000140654, a genome-scale metabolic model of Methylobacterium extorquens (strain DSM 5838 / DM4): 3 reactions and 3 genes.
The model assigns no subsystems; reactions are grouped by the KEGG pathway of their KEGG reaction, so a group may be only a fragment of its pathway. Arrows are two-way because the pipeline did not curate directions.

reaction | equation | compartment | EC | gene rule | PMID
Phosphonoacetate phosphonohydrolase | H2O + hydrogen phosphonatoacetate(2-) <=> H(+) + acetate + phosphate | intracellular | 3.11.1.2 | METD_RS12185 [METDI2759] | -
acetyl-CoA:demethylphosphinothricin N-acetyltransferase | H(+) + CoA + N-acetyl demethylphosphinothricin <=> acetyl-CoA(4-) + demethyl-phosphinothricin | intracellular | 2.3.1.- | METD_RS05010 [METDI1140] | -
alpha-D-Ribose-1,2-cyclic-phosphate-5-phosphate + H2O <=> D-Ribose 1,5-bisphosphate | kegg_C20440 + H2O <=> alpha-D-ribose 1,5-bisphosphate | intracellular | 3.1.4.55 | METD_RS23670 [METDI5186] | -

Genes: METD_RS12185, METD_RS05010, METD_RS23670

Subsystem: Phosphonate and phosphinate metabolism